# ABC transporters - Bacillus sp. WR11
KEGG pathway bawr02010
Organism: Bacillus sp. WR11 (Prokaryotes > Bacteria > Bacilli > Bacillus)
Projected from a reference pathway through KEGG orthologs, so not all of it need apply to this organism.
Only part of this genome's gene assignments is listed here.
Class: Environmental Information Processing > Membrane transport

Interactions and regulation (reference wiring, genes placed by orthology)
  Orthophosphate is linked to pstC (relation type not given).
  L-Aspartate/L-Glutamate/L-Glutamine is linked to D9C22_14675 [peb1A] (relation type not given).
  Molybdate is linked to modA (relation type not given).
  L-Arginine/L-Lysine/L-Histidine is linked to D9C22_12770 [artR] (relation type not given).
  Maltose/Maltodextrin is linked to ugpC (relation type not given).
  Galactose oligosaccharide/Cyclomaltodextrin/Maltodextrin is linked to ugpC (relation type not given).
  Melibiose/Raffinose/Isomaltotriose is linked to the complex of ugpC + D9C22_16155 [msmF]/D9C22_17475 [msmF] (relation type not given).
  Mannitol/D-Sorbitol is linked to ugpC (relation type not given).
  Sucrose/Maltose/alpha,alpha-Trehalose is linked to ugpC (relation type not given).
  Cellobiose is linked to ugpC (relation type not given).
  alpha-1,5-L-Arabinobiose/alpha-1,5-L-Arabinotriose/alpha-1,5-L-Arabinotetraose is linked to ugpC (relation type not given).
  Chitobiose is linked to ugpC (relation type not given).
  D-Glucose/D-Mannose is linked to ugpC (relation type not given).
  Adenosine/Inosine/Uridine is linked to D9C22_16960 [nupC] (relation type not given).
  Zinc cation/Manganese/Fe2+ is linked to the complex of D9C22_16390 [troD] + D9C22_16395 [troC] (relation type not given).
  AI-2/D-Ribose/D-Xylose is linked to the complex of rbsC + rbsB (relation type not given).

Genes
  modA (D9C22_17915): molybdate transport system substrate-binding protein [K02020]
  pstC (D9C22_13295): phosphate transport system permease protein [K02037]
  D9C22_19285: D-ribose pyranase [K06726; EC 5.4.99.62]
  ftsE (D9C22_18915): cell division transport system ATP-binding protein [K09812]
  D9C22_14675: ABC transporter glutamine-binding protein GlnH [K10039]
  ugpC (D9C22_17455): multiple sugar transport system ATP-binding protein [K10112; EC 7.5.2.-]
  D9C22_16155: sugar ABC transporter permease [K10118]
  D9C22_17475: sugar ABC transporter permease [K10118]
  rbsB (D9C22_19300): ribose transport system substrate-binding protein [K10439]
  rbsC (D9C22_19295): ribose transport system permease protein [K10440]
  D9C22_16395: metal ABC transporter permease [K11708]
  D9C22_16390: metal ABC transporter permease [K11709]
  cydC (D9C22_20815): ATP-binding cassette, subfamily C, bacterial CydC [K16012]
  cydD (D9C22_20820): ATP-binding cassette, subfamily C, bacterial CydD [K16013]
  D9C22_18695: ABC transporter ATP-binding protein [K18104; EC 7.6.2.2]
  D9C22_18115: lantibiotic immunity ABC transporter MutE/EpiE family permease subunit [K20491]
  D9C22_12770: amino acid ABC transporter ATP-binding protein [K23060; EC 7.4.2.1]
  D9C22_16960: ABC transporter permease [K23536]
